Path2Models BMID000000142625: Naphthalene degradation
Organism: Staphylococcus aureus (strain TW20 / 0582)
2 reactions and 2 genes.
The model assigns no subsystems; reactions are grouped by the KEGG pathway of their KEGG reaction, so a group may be only a fragment of its pathway. Arrows are two-way because the pipeline did not curate directions.

reaction | equation | compartment | EC | gene rule | PMID
1-hydroxymethylnaphthalene:NAD+ oxidoreductase | H(+) + NADH(2-) + 1-naphthaldehyde ⇌ (1-naphthyl)methanol + NAD(+) | intracellular | 1.1.1.1 | SATW20_01590 or SATW20_06820 | -
(2-naphthyl)methanol:NAD+ oxidoreductase | H(+) + NADH(2-) + 2-naphthaldehyde ⇌ (2-naphthyl)methanol + NAD(+) | intracellular | 1.1.1.1, 1.1.1.90 | SATW20_01590 or SATW20_06820 | -

Genes: SATW20_01590, SATW20_06820